One subsystem of Gut microbiome atlas model msp_0381, a genome-scale metabolic model of Alistipes senegalensis (metagenomic species pangenome msp_0381): 5 reactions.
The model file names no subsystems; reactions are grouped by the subsystem or pathway that their identifiers have in BiGG, VMH, KEGG or MetaCyc, so a group may be only a fragment of its pathway.

1. ATP:acetate phosphotransferase, EC 2.7.2.1, 2.7.2.15
   ADP + Acetylphosphate → ATP + Acetate + H+  (cytosol)

2. 3-Sulfoalanine carboxy-lyase, EC 4.1.1.15, 4.1.1.29
   H+ + L-Cysteate → CO2 + Taurine  (cytosol)

3. Taurine:ferricytochrome-c oxidoreductase (deaminating), EC 1.4.2.-
   H2O + 2 Cytochrome c3+ + Taurine → NH3 + 2 H+ + 2 Cytochrome c2+ + Sulfoacetaldehyde  (cytosol)

4. Taurine, 2-oxoglutarate:O2 oxidoreductase (sulfite-forming), EC 1.14.11.17
   O2 + 2-Oxoglutarate + Taurine → CO2 + Succinate + Sulfite + Aminoacetaldehyde  (cytosol)

5. 3-Sulfino-L-alanine carboxy-lyase, EC 4.1.1.15, 4.1.1.29
   H+ + 3-Sulfinoalanine → CO2 + Hypotaurine  (cytosol)

Subsystem: Taurine and hypotaurine metabolism